28080.85 (emmamglass/PATHGENN): Lysine biosynthesis
Organism: Campylobacter upsaliensis
11 reactions and 12 genes.
The model file names no subsystems; reactions are grouped by the subsystem or pathway that their identifiers have in BiGG, VMH, KEGG or MetaCyc, so a group may be only a fragment of its pathway.
Identifiers like cux:CUP3940_0609 are KEGG genes, often of other species, which seem to stand in for this genome's matching genes.

reaction | equation | compartment | EC | gene rule | PMID
rxn01973_c: N-Succinyl-LL-2,6-diaminoheptanedioate amidohydrolase | N-Succinyl-L-2,6-diaminopimelate + H2O <=> Succinate + LL-2,6-Diaminopimelate | cytosol | 3.5.1.18 | cux:CUP3940_0609 | -
rxn27789_c: DAPE | LL-2,6-Diaminopimelate <=> meso-2,6-Diaminopimelate | cytosol | 5.1.1.7 | cux:CUP3940_0199 | -
rxn02011_c: Udp-N-Acetylmuramoyl-L-Alanyl-D-Glutamate:(L)-Meso-2,6-Diaminoheptanedioate Gamma-Ligase (Adp-Forming) | UDP-N-acetylmuramoyl-L-alanyl-D-glutamate + ATP + meso-2,6-Diaminopimelate => UDP-N-acetylmuramoyl-L-alanyl-D-gamma-glutamyl-meso-2-6-diaminopimelate + ADP + Phosphate + H+ | cytosol | 6.3.2.13 | cux:CUP3940_1407 | -
rxn13914_c: UDP-N-acetylmuramoyl-L-alanyl-D-glutamyl-meso-2,6-diaminopimeloyl-D-alanyl-D-alanine synthetase | Ala-Ala + UDP-N-acetylmuramoyl-L-alanyl-D-gamma-glutamyl-meso-2-6-diaminopimelate + ATP <=> UDP-N-acetylmuramoyl-L-alanyl-D-glutamyl-6-carboxy-L-lysyl-D-alanyl- D-alanine + ADP + Phosphate + H+ | cytosol | 6.3.2.10, 6.3.2.15 | cux:CUP3940_0467 or hmo:HM1_1592 or kim:G3T16_04170 | -
rxn27788_c: DAP-decarboxylase | H+ + meso-2,6-Diaminopimelate => CO2 + L-Lysine | cytosol | 4.1.1.20 | cux:CUP3940_0538 | -
rxn00510_c: N6-(L-1,3-Dicarboxypropyl)-L-Lysine:Nad+ Oxidoreductase (L-Lysine-Forming) | Saccharopine + H2O + NAD <=> L-Lysine + NADH + 2-Oxoglutarate + H+ | cytosol | 1.5.1.7 | cux:CUP3940_0144 | -
rxn03087_c: N-Succinyl-L-2,6-Diaminoheptanedioate:2-Oxoglutarate Amino-Transferase | 2-Oxoglutarate + N-Succinyl-L-2,6-diaminopimelate <=> L-Glutamate + N-Succinyl-L-2-amino-6-oxopimelate | cytosol | 2.6.1.17 | cux:CUP3940_1621 | -
rxn03031_c: Succinyl-Coa:2,3,4,5-Tetrahydropyridine-2,6-Dicarboxylate N-Succinyltransferase | H2O + Succinyl-CoA + tetrahydrodipicolinate <=> N-Succinyl-L-2-amino-6-oxopimelate + CoA | cytosol | 2.3.1.117 | cux:CUP3940_0162 | -
rxn24414_c: Ll-Dap Aminotransferase | 2-Oxoglutarate + LL-2,6-Diaminopimelate => H2O + L-Glutamate + H+ + tetrahydrodipicolinate | cytosol | 2.6.1.83 | noe:CLI64_20630 | -
rxn27816_c: (S)-2,3,4,5-tetrahydropyridine-2,6-dicarboxylate:NAD(P)+ oxidoreductase | tetrahydrodipicolinate + NAD <=> Dihydrodipicolinate + NADH + H+ | cytosol | 1.3.1.26 | cux:CUP3940_1421 | -
rxn27815_c: (S)-2,3,4,5-tetrahydropyridine-2,6-dicarboxylate:NAD(P)+ oxidoreductase | NADP + tetrahydrodipicolinate <=> NADPH + H+ + Dihydrodipicolinate | cytosol | 1.3.1.26 | cux:CUP3940_1421 | -

Genes: cux:CUP3940_0199, cux:CUP3940_0467, hmo:HM1_1592, kim:G3T16_04170, cux:CUP3940_1407, cux:CUP3940_1421, cux:CUP3940_0162, cux:CUP3940_0609, cux:CUP3940_0144, cux:CUP3940_1621, cux:CUP3940_0538, noe:CLI64_20630